ROS detoxification in Stenotrophomonas maltophilia RR 10
Subsystem of AGORA2 Stenotrophomonas maltophilia RR 10, a genome-scale metabolic model of Stenotrophomonas maltophilia RR 10, version 2.01. It holds 3 reactions and 16 genes.

1. Superoxide Dismutase, EC 1.15.1.1
   2 H+ + 2 superoxide => Hydrogen peroxide + O2  (cytosol)
   Genes: STMAL_RS0107400 or STMAL_RS0101810 or STMAL_RS0101805

2. hydrogen peroxide reductase (thioredoxin), EC 1.11.1.7
   Hydrogen peroxide + Reduced thioredoxin => 2 H2O + Oxidized thioredoxin  (cytosol)
   Genes: STMAL_RS0115780 or WP_019338136.1 or WP_019338947.1 or STMAL_RS0111645 or STMAL_RS0103695 or STMAL_RS0114585 or WP_019336971.1 or STMAL_RS0112320

3. Hydrogen-Peroxide:Hydrogen-Peroxide Oxidoreductase Ec:1.11.1.6
   2 Hydrogen peroxide => 2 H2O + O2  (cytosol)
   Genes: (WP_019337633.1 or STMAL_RS0110545 or STMAL_RS0119535 or STMAL_RS0110120 or WP_019337564.1) or (STMAL_RS0110545 or WP_019337633.1 or STMAL_RS0119535 or WP_019337564.1 or STMAL_RS0110120)